One subsystem of Pseudomonas_SEED_model (YongNie-PKU/GSMM-models), a genome-scale metabolic model of an organism or community that the file does not name: 17 reactions and 32 genes.
The model file names no subsystems; reactions are grouped by the subsystem or pathway that their identifiers have in BiGG, VMH, KEGG or MetaCyc, so a group may be only a fragment of its pathway.

reaction | equation | compartment | EC | gene rule | PMID
N-Acetyl-L-aspartate amidohydrolase | H2O + N-Acetyl-L-aspartate ⇌ Acetate + L-Aspartate | cytosol_0 | 3.5.1.15 | QKJ36471.1 | -
L-Aspartic acid:oxygen oxidoreductase (deaminating) | H2O + O2 + L-Aspartate → NH3 + H2O2 + Oxaloacetate | cytosol_0 | 1.4.3.16, 1.4.3.2 | QKJ37154.1 | -
L-Aspartate:2-oxoglutarate aminotransferase | 2-Oxoglutarate + L-Aspartate ⇌ L-Glutamate + Oxaloacetate | cytosol_0 | 2.6.1.1 | QKJ35856.1 or QKJ36477.1 or QKJ37053.1 or QKJ33631.1 | -
L glutamine D fructose 6 phosphate isomerase deaminating | L-Glutamine + D-fructose-6-phosphate ⇌ L-Glutamate + D-Glucosamine phosphate | cytosol_0 | 2.6.1.16 | QKJ36876.1 | -
S 1 pyrroline 5 carboxylate NAD plus oxidoreductase | 2 H2O + NAD + 1-Pyrroline-5-carboxylate ⇌ NADH + L-Glutamate + H+ | cytosol_0 | 1.5.1.12 | QKJ38128.1 | -
L-Glutamate:NAD+ oxidoreductase (deaminating) | H2O + NAD + L-Glutamate ⇌ NADH + NH3 + 2-Oxoglutarate + H+ | cytosol_0 | 1.4.1.2, 1.4.1.3, 1.4.1.4 | QKJ35853.1 | -
4-Aminobutanoate:2-oxoglutarate aminotransferase | 2-Oxoglutarate + GABA ⇌ L-Glutamate + 4-Oxobutanoate | cytosol_0 | 2.6.1.19 | QKJ33675.1 or QKJ34370.1 or QKJ36540.1 | -
L-Glutamate:ammonia ligase (ADP-forming) | ATP + NH3 + L-Glutamate → ADP + Phosphate + L-Glutamine + H+ | cytosol_0 | 6.3.1.2 | QKJ33836.1 | -
L-aspartate:L-glutamine amido-ligase (AMP-forming) | H2O + ATP + L-Aspartate + L-Glutamine → PPi + AMP + L-Glutamate + 2 H+ + L-Asparagine | cytosol_0 | 6.3.5.4 | QKJ36969.1 | -
L-Glutamate:NADP+ oxidoreductase (transaminating) | NADP + 2 L-Glutamate ⇌ NADPH + 2-Oxoglutarate + L-Glutamine + H+ | cytosol_0 | 1.4.1.13 | (QKJ36896.1 or QKJ37332.1 or QKJ34822.1 or QKJ37029.1 or QKJ37327.1 or QKJ38550.1 or QKJ38168.1 or QKJ36097.1 or QKJ37406.1 or QKJ34120.1) and QKJ38167.1 | -
L-Glutamine amidohydrolase | H2O + L-Glutamine → NH3 + L-Glutamate | cytosol_0 | 3.5.1.2, 3.5.1.38, 6.3.5.4 | QKJ35383.1 | -
Succinate-semialdehyde:NADP+ oxidoreductase | H2O + NADP + 4-Oxobutanoate → NADPH + Succinate + 2 H+ | cytosol_0 | 1.2.1.16, 1.2.1.79 | QKJ36633.1 | -
Succinate-semialdehyde:NAD+ oxidoreductase | H2O + NAD + 4-Oxobutanoate → NADH + Succinate + 2 H+ | cytosol_0 | 1.2.1.16, 1.2.1.24 | QKJ36633.1 | -
L-Citrulline:L-aspartate ligase (AMP-forming) | ATP + L-Aspartate + Citrulline ⇌ PPi + AMP + 2 H+ + L-Argininosuccinate | cytosol_0 | 6.3.4.5 | QKJ34670.1 | -
2 Nomega L argininosuccinate arginine lyase fumarate forming | L-Argininosuccinate ⇌ L-Arginine + Fumarate | cytosol_0 | 4.3.2.1 | QKJ38340.1 or QKJ37665.1 | -
L-Aspartate ammonia-lyase | L-Aspartate ⇌ NH3 + Fumarate | cytosol_0 | 3.5.1.38, 4.3.1.1 | QKJ33638.1 | -
Carbon dioxide ammonia ligase ADP forming carbamate phosphorylating | H2O + 2 ATP + CO2 + NH3 ⇌ 2 ADP + Phosphate + 3 H+ + Carbamoylphosphate | cytosol_0 | 6.3.4.16, 6.3.4.16- | QKJ37517.1 | -

Subsystem: Alanine, aspartate and glutamate metabolism